One subsystem of halo_keggmodel_1 (Halo-GEM), a genome-scale metabolic model of an organism that the file does not name: 24 reactions and 17 genes.

1. pyruvate:pyruvate acetaldehydetransferase (decarboxylating);, EC 2.2.1.6
   CO2 + (S)-2-Acetolactate <-> 2 Pyruvate  (system)
   Genes: g1284 or g1283
   Note: Included by getKEGGModelFromOrganism (using HMMs)

2. L-Valine:pyruvate aminotransferase, EC 2.6.1.66
   Pyruvate + L-Valine <-> L-Alanine + 3-Methyl-2-oxobutanoic acid  (system)
   Genes: g3101
   Note: Included by getKEGGModelFromOrganism (using HMMs)

3. acetyl-CoA:3-methyl-2-oxobutanoate C-acetyltransferase (thioester-hydrolysing, carboxymethyl-forming);, EC 2.3.3.13
   CoA + alpha-Isopropylmalate <-> H2O + Acetyl-CoA + 3-Methyl-2-oxobutanoic acid  (system)
   Genes: g0444 or g1012
   Note: Included by getKEGGModelFromOrganism (using HMMs)

4. L-Valine:2-oxoglutarate aminotransferase, EC 2.6.1.6, 2.6.1.42
   2-Oxoglutarate + L-Valine <-> L-Glutamate + 3-Methyl-2-oxobutanoic acid  (system)
   Genes: g2635 or g2530
   Note: Included by getKEGGModelFromOrganism (using HMMs)

5. L-Leucine:2-oxoglutarate aminotransferase, EC 2.6.1.6, 2.6.1.42, 2.6.1.67
   2-Oxoglutarate + L-Leucine <-> L-Glutamate + 4-Methyl-2-oxopentanoate  (system)
   Genes: g2635 or g2530
   Note: Included by getKEGGModelFromOrganism (using HMMs)

6. L-Isoleucine:2-oxoglutarate aminotransferase, EC 2.6.1.42
   2-Oxoglutarate + L-Isoleucine <-> L-Glutamate + (S)-3-Methyl-2-oxopentanoic acid  (system)
   Genes: g2635 or g2530
   Note: Included by getKEGGModelFromOrganism (using HMMs)

7. L-Isoleucine:NAD+ oxidoreductase(deaminating), EC 1.4.1.9
   H2O + NAD+ + L-Isoleucine <-> NADH + Ammonia + H+ + (S)-3-Methyl-2-oxopentanoic acid  (system)
   Genes: g3417 or g2572
   Note: Included by getKEGGModelFromOrganism (using HMMs)

8. (R)-2,3-Dihydroxy-3-methylpentanoate hydro-lyase, EC 4.2.1.9
   (R)-2,3-Dihydroxy-3-methylpentanoate <-> H2O + (S)-3-Methyl-2-oxopentanoic acid  (system)
   Genes: g0624 or g0750
   Note: Included by getKEGGModelFromOrganism (using HMMs)

9. L-leucine:NAD+ oxidoreductase (deaminating), EC 1.4.1.9
   H2O + NAD+ + L-Leucine <-> NADH + Ammonia + H+ + 4-Methyl-2-oxopentanoate  (system)
   Genes: g3417 or g2572
   Note: Included by getKEGGModelFromOrganism (using HMMs)

10. 2-Oxo-4-methyl-3-carboxypentanoate decarboxylation, EC 1.1.1.85
   CO2 + 4-Methyl-2-oxopentanoate <-> (2S)-2-Isopropyl-3-oxosuccinate  (system)
   Note: Included by getKEGGModelFromOrganism (using HMMs). Spontaneous reaction

11. (2R,3S)-3-isopropylmalate:NAD+ oxidoreductase, EC 1.1.1.85
   NAD+ + (2R,3S)-3-Isopropylmalate <-> NADH + H+ + (2S)-2-Isopropyl-3-oxosuccinate  (system)
   Genes: g1020 or g3631
   Note: Included by getKEGGModelFromOrganism (using HMMs)

12. L-valine:NAD+ oxidoreductase(deaminating), EC 1.4.1.9, 1.4.1.23
   H2O + NAD+ + L-Valine <-> NADH + Ammonia + H+ + 3-Methyl-2-oxobutanoic acid  (system)
   Genes: g3417 or g2572
   Note: Included by getKEGGModelFromOrganism (using HMMs)

13. (R)-2,3-Dihydroxy-3-methylbutanoate hydro-lyase, EC 4.2.1.9
   (R)-2,3-Dihydroxy-3-methylbutanoate <-> H2O + 3-Methyl-2-oxobutanoic acid  (system)
   Genes: g0624 or g0750
   Note: Included by getKEGGModelFromOrganism (using HMMs)

14. pyruvate:2-oxobutanoate acetaldehydetransferase (decarboxylating), EC 2.2.1.6
   Pyruvate + 2-Oxobutanoate <-> CO2 + (S)-2-Aceto-2-hydroxybutanoate  (system)
   Genes: g1284 or g1283
   Note: Included by getKEGGModelFromOrganism (using HMMs)

15. (S)-2-Aceto-2-hydroxybutanoate:NADP+ oxidoreductase (isomerizing), EC 1.1.1.86, 5.4.99.3
   (S)-2-Aceto-2-hydroxybutanoate <-> (R)-3-Hydroxy-3-methyl-2-oxopentanoate  (system)
   Genes: g1281
   Note: Included by getKEGGModelFromOrganism (using HMMs)

16. (R)-2,3-Dihydroxy-3-methylpentanoate:NADP+ oxidoreductase (isomerizing), EC 1.1.1.86
   NADP+ + (R)-2,3-Dihydroxy-3-methylpentanoate <-> NADPH + H+ + (R)-3-Hydroxy-3-methyl-2-oxopentanoate  (system)
   Genes: g1281
   Note: Included by getKEGGModelFromOrganism (using HMMs)

17. L-threonine ammonia-lyase (2-oxobutanoate-forming), EC 4.3.1.19
   L-Threonine <-> Ammonia + 2-Oxobutanoate  (system)
   Genes: g1949
   Note: Included by getKEGGModelFromOrganism (using HMMs)

18. (2R,3S)-3-methylmalate:NAD+ oxidoreductase, EC 1.1.1.85
   NADH + CO2 + H+ + 2-Oxobutanoate <-> NAD+ + D-erythro-3-Methylmalate  (system)
   Genes: g1020 or g3631
   Note: Included by getKEGGModelFromOrganism (using HMMs)

19. 2-methylmaleate hydratase;, EC 4.2.1.35
   H2O + 2-Methylmaleate <-> D-erythro-3-Methylmalate  (system)
   Genes: g3629 or g3630
   Note: Included by getKEGGModelFromOrganism (using HMMs)

20. (R)-2-Methylmalate hydro-lyase (2-methylmaleate-forming), EC 4.2.1.35
   (R)-2-Methylmalate <-> H2O + 2-Methylmaleate  (system)
   Genes: g3629 or g3630
   Note: Included by getKEGGModelFromOrganism (using HMMs)

21. 2-Isopropylmalate hydro-lyase, EC 4.2.1.33
   alpha-Isopropylmalate <-> H2O + 2-Isopropylmaleate  (system)
   Genes: g3629 or g3630
   Note: Included by getKEGGModelFromOrganism (using HMMs)

22. 3-Isopropylmalate hydro-lyase, EC 4.2.1.33
   (2R,3S)-3-Isopropylmalate <-> H2O + 2-Isopropylmaleate  (system)
   Genes: g3629 or g3630
   Note: Included by getKEGGModelFromOrganism (using HMMs)

23. (R)-2,3-Dihydroxy-3-methylbutanoate:NADP+ oxidoreductase (isomerizing), EC 1.1.1.86
   NADP+ + (R)-2,3-Dihydroxy-3-methylbutanoate <-> NADPH + H+ + 3-Hydroxy-3-methyl-2-oxobutanoic acid  (system)
   Genes: g1281
   Note: Included by getKEGGModelFromOrganism (using HMMs)

24. (S)-2-Acetolactate methylmutase, EC 1.1.1.86, 5.4.99.3
   (S)-2-Acetolactate <-> 3-Hydroxy-3-methyl-2-oxobutanoic acid  (system)
   Genes: g1281
   Note: Included by getKEGGModelFromOrganism (using HMMs)

Subsystem: Valine, leucine and isoleucine biosynthesis